Cardiolipin Biosynthesis CL(i-13:0/17:0/a-17:0/a-25:0) (SMP0224946)

Organism: Homo sapiens
Category: Metabolite Pathway / Metabolic

Reactions among these elements
1. Dihydroxyacetone phosphate + NADH => Glycerol 3-phosphate + NAD; enzyme: Glycerol-3-phosphate dehydrogenase [NAD(+)], cytoplasmic (GPD1)
2. Isotridecanoyl-CoA + Glycerol 3-phosphate => Coenzyme A + LysoPA(i-13:0/0:0); enzyme: Glycerol-3-phosphate acyltransferase (GPAM)

Proteins
Glycerol-3-phosphate dehydrogenase [NAD(+)], cytoplasmic (GPD1, P21695); 1-Acyl-sn-glycerol-3-phosphate acyltransferase epsilon (AGPAT5, Q9NUQ2); Phosphatidate cytidylyltransferase 2 (CDS2, O95674); CDP-diacylglycerol--glycerol-3-phosphate 3-phosphatidyltransferase, mitochondrial (PGS1, Q32NB8); Phosphatidylglycerophosphatase and protein-tyrosine phosphatase 1 (PTPMT1, Q8WUK0); Cardiolipin synthase (CRLS1, Q9UJA2); Glycerol-3-phosphate acyltransferase

Genes in the diagram
GPAM

Metabolites
CDP-DG(a-17:0/a-25:0); Coenzyme A; Cytidine monophosphate; Cytidine triphosphate; Dihydroxyacetone phosphate; Glycerol 3-phosphate; Heptadecanoyl-CoA; Hydrogen Ion; Isotridecanoyl-CoA; LysoPA(i-13:0/0:0); NAD; NADH; PG(16:0/16:0); Phosphate; Pyrophosphate; Water

Summary
Cardiolipin (CL) is an important component of the inner mitochondrial membrane where it constitutes about 20% of the total lipid composition. It is essential for the optimal function of numerous enzymes that are involved in mitochondrial energy metabolism (Wikipedia). Cardiolipin biosynthesis occurs mainly in the mitochondria, but there also exists an alternative synthesis route for CDP-diacylglycerol that takes place in the endoplasmic reticulum. This second route may supplement this pathway. All membrane-localized enzymes are coloured dark green in the image. First, dihydroxyacetone phosphate (or glycerone phosphate) from glycolysis is used by the cytosolic enzyme glycerol-3-phosphate dehydrogenase [NAD(+)] to synthesize sn-glycerol 3-phosphate. Second, the mitochondrial outer membrane enzyme glycerol-3-phosphate acyltransferase esterifies an acyl-group to the sn-1 position of sn-glycerol 3-phosphate to form 1-acyl-sn-glycerol 3-phosphate (lysophosphatidic acid or LPA). Third, the enzyme 1-acyl-sn-glycerol-3-phosphate acyltransferase converts LPA into phosphatidic acid (PA or 1,2-diacyl-sn-glycerol 3-phosphate) by esterifying an acyl-group to the sn-2 position of the glycerol backbone. PA is then transferred to the inner mitochondrial membrane to continue cardiolipin synthesis. Fourth, magnesium-dependent phosphatidate cytidylyltransferase catalyzes the conversion of PA into CDP-diacylglycerol. Fifth, CDP-diacylglycerol--glycerol-3-phosphate 3-phosphatidyltransferase synthesizes phosphatidylglycerophosphate (PGP). Sixth, phosphatidylglycerophosphatase and protein-tyrosine phosphatase dephosphorylates PGP to form phosphatidylglycerol (PG). Last, cardiolipin synthase catalyzes the synthesis of cardiolipin by transferring a phosphatidyl group from a second CDP-diacylglycerol to PG. It requires a divalent metal cation cofactor.

References
PMID 16678169, PMID 21173190, PMID 22409430, PMID 18238778, PMID 16460752, PMID 24549054, PMID 7772607, PMID 14702039, PMID 17974005